Cardiolipin Biosynthesis CL(18:1(11Z)/22:5(7Z,10Z,13Z,16Z,19Z)/20:4(5Z,8Z,11Z,14Z)/22:5(4Z,7Z,10Z,13Z,16Z)) (SMP0079023, PW080039)

Organism: Bos taurus
Category: Metabolic

Description:
Cardiolipin (CL) is an important component of the inner mitochondrial membrane where it constitutes about 20% of the total lipid composition. It is essential for the optimal function of numerous enzymes that are involved in mitochondrial energy metabolism. (Wikipedia) Cardiolipin biosynthesis occurs mainly in the mitochondria, but there also exists an alternative synthesis route for CDP-diacylglycerol that takes place in the endoplasmic reticulum. This second route may supplement this pathway. All membrane-localized enzymes are coloured dark green in the image. First, dihydroxyacetone phosphate (or glycerone phosphate) from glycolysis is used by the cytosolic enzyme glycerol-3-phosphate dehydrogenase [NAD(+)] to synthesize sn-glycerol 3-phosphate. Second, the mitochondrial outer membrane enzyme glycerol-3-phosphate acyltransferase esterifies an acyl-group to the sn-1 position of sn-glycerol 3-phosphate to form 1-acyl-sn-glycerol 3-phosphate (lysophosphatidic acid or LPA). Third, the enzyme 1-acyl-sn-glycerol-3-phosphate acyltransferase converts LPA into phosphatidic acid (PA or 1,2-diacyl-sn-glycerol 3-phosphate) by esterifying an acyl-group to the sn-2 position of the glycerol backbone. PA is then transferred to the inner mitochondrial membrane to continue cardiolipin synthesis. Fourth, magnesium-dependent phosphatidate cytidylyltransferase catalyzes the conversion of PA into CDP-diacylglycerol. Fifth, CDP-diacylglycerol--glycerol-3-phosphate 3-phosphatidyltransferase synthesizes phosphatidylglycerophosphate (PGP). Sixth, phosphatidylglycerophosphatase and protein-tyrosine phosphatase dephosphorylates PGP to form phosphatidylglycerol (PG). Last, cardiolipin synthase catalyzes the synthesis of cardiolipin by transferring a phosphatidyl group from a second CDP-diacylglycerol to PG. It requires a divalent metal cation cofactor.

Reactions and transport:
1. NADH + Dihydroxyacetone phosphate + Hydrogen Ion => NAD + Glycerol 3-phosphate; enzyme: Glycerol-3-phosphate dehydrogenase [NAD(+)], cytoplasmic (GPD1)
2. Glycerol 3-phosphate + cis-Vaccenoyl-CoA => Coenzyme A + LPA(18:1(11Z)/0:0); enzyme: Dihydroxyacetone phosphate acyltransferase (GNPAT)
3. Clupanodonoyl-CoA + LPA(18:1(11Z)/0:0) => Coenzyme A + PA(18:1(11Z)/22:5(7Z,10Z,13Z,16Z,19Z)); enzyme: 1-acyl-sn-glycerol-3-phosphate acyltransferase delta (AGPAT4)
4. Transport: PA(18:1(11Z)/22:5(7Z,10Z,13Z,16Z,19Z)) [Mitochondrial Outer Membrane] => PA(18:1(11Z)/22:5(7Z,10Z,13Z,16Z,19Z)) [Mitochondrial Inner Membrane]
5. Cytidine triphosphate + PA(18:1(11Z)/22:5(7Z,10Z,13Z,16Z,19Z)) => CDP-DG(18:1(11Z)/22:5(7Z,10Z,13Z,16Z,19Z)) + Pyrophosphate; enzyme: Phosphatidate cytidylyltransferase 2 (CDS2); EC 2.7.7.41
6. CDP-DG(18:1(11Z)/22:5(7Z,10Z,13Z,16Z,19Z)) + Glycerol 3-phosphate => Cytidine monophosphate + PGP(18:1(11Z)/22:5(7Z,10Z,13Z,16Z,19Z)); enzyme: CDP-diacylglycerol--glycerol-3-phosphate 3-phosphatidyltransferase, mitochondrial (PGS1); EC 2.7.8.5
7. Water + PGP(18:1(11Z)/22:5(7Z,10Z,13Z,16Z,19Z)) => Phosphate + PG(18:1(11Z)/22:5(7Z,10Z,13Z,16Z,19Z)); enzyme: Protein tyrosine phosphatase, mitochondrial 1 (PTPMT1)
8. PG(18:1(11Z)/22:5(7Z,10Z,13Z,16Z,19Z)) + CDP-DG(20:4(5Z,8Z,11Z,14Z)/22:5(4Z,7Z,10Z,13Z,16Z)) => Cytidine monophosphate + CL(18:1(11Z)/22:5(7Z,10Z,13Z,16Z,19Z)/20:4(5Z,8Z,11Z,14Z)/22:5(4Z,7Z,10Z,13Z,16Z)); enzyme: CRLS1 protein (CRLS1)

Linked pathways:
Glycolysis via Dihydroxyacetone phosphate

Proteins:
Glycerol-3-phosphate dehydrogenase [NAD(+)], cytoplasmic (GPD1, Q5EA88); Phosphatidate cytidylyltransferase 2 (CDS2, A0JNC1); Dihydroxyacetone phosphate acyltransferase (GNPAT, A4IF87); CDP-diacylglycerol--glycerol-3-phosphate 3-phosphatidyltransferase, mitochondrial (PGS1, Q2KJ28); CRLS1 protein (CRLS1, A5PJS7); Protein tyrosine phosphatase, mitochondrial 1 (PTPMT1, Q2NKZ7); 1-acyl-sn-glycerol-3-phosphate acyltransferase delta (AGPAT4, Q5E9R2)

Metabolites:
CDP-DG(18:1(11Z)/22:5(7Z,10Z,13Z,16Z,19Z)); CDP-DG(20:4(5Z,8Z,11Z,14Z)/22:5(4Z,7Z,10Z,13Z,16Z)); CL(18:1(11Z)/22:5(7Z,10Z,13Z,16Z,19Z)/20:4(5Z,8Z,11Z,14Z)/22:5(4Z,7Z,10Z,13Z,16Z)); Clupanodonoyl-CoA; Coenzyme A; Cytidine monophosphate; Cytidine triphosphate; Dihydroxyacetone phosphate; Glycerol 3-phosphate; Hydrogen Ion; LPA(18:1(11Z)/0:0); NAD; NADH; PA(18:1(11Z)/22:5(7Z,10Z,13Z,16Z,19Z)); PG(18:1(11Z)/22:5(7Z,10Z,13Z,16Z,19Z)); PGP(18:1(11Z)/22:5(7Z,10Z,13Z,16Z,19Z)); Phosphate; Pyrophosphate; Water; cis-Vaccenoyl-CoA